One subsystem of Paenibacillus_graminis_C4D1M (opencobra/cobratoolbox), a genome-scale metabolic model of Paenibacillus graminis: 32 reactions and 58 genes.

reaction | equation | compartment | EC | gene rule | PMID
6-phospho-beta-glucosidase | H2O + Salicin 6-phosphate → 2-(Hydroxymethyl)phenol + D-Glucose 6-phosphate | cytosol | 3.2.1.86 | - | -
alpha-D-Glucose 6-phosphate ketol-isomerase | D-Glucose 6-phosphate ⇌ beta-D-glucose 6-phosphate | cytosol | 5.1.3.15, 5.3.1.9 | g.1267.peg.1345 | -
beta-D-Glucose 6-phosphate ketol-isomerase | beta-D-glucose 6-phosphate ⇌ D-Fructose 6-phosphate | cytosol | 5.3.1.9 | g.1267.peg.1345 | -
Phosphofructokinase | ATP + D-Fructose 6-phosphate → ADP + D-Fructose 1,6-bisphosphate + H+ | cytosol | 2.7.1.11 | g.1267.peg.754 | -
Fructose-Bisphosphate Aldolase | D-Fructose 1,6-bisphosphate ⇌ Dihydroxyacetone phosphate + Glyceraldehyde 3-phosphate | cytosol | 4.1.2.13 | (g.1267.peg.4974 or g.1267.peg.2510) or g.1267.peg.4888 | -
Triose-Phosphate Isomerase | Dihydroxyacetone phosphate ⇌ Glyceraldehyde 3-phosphate | cytosol | 5.3.1.1 | g.1267.peg.6225 or g.1267.peg.545 | -
Glyceraldehyde-3-Phosphate Dehydrogenase | Glyceraldehyde 3-phosphate + NAD+ + phosphate ⇌ 3-Phospho-D-glyceroyl phosphate + H+ + NADH | cytosol | 1.2.1.12, 1.2.1.59 | g.1267.peg.4428 | -
Acylphosphatase | 3-Phospho-D-glyceroyl phosphate + H2O → 3-Phospho-D-glycerate + H+ + phosphate | cytosol | 3.6.1.7 | g.1267.peg.6349 | -
Phosphoglycerate Kinase | 3-Phospho-D-glycerate + ATP ⇌ 3-Phospho-D-glyceroyl phosphate + ADP | cytosol | 2.7.2.3 | g.1267.peg.2987 | -
Diphosphoglyceromutase | 3-Phospho-D-glyceroyl phosphate ⇌ 2,3-bisphosphonato-D-glycerate(5-) + H+ | cytosol | 5.4.2.4 | g.1267.peg.1440 | -
Phosphoglycerate Mutase | D-Glycerate 2-phosphate ⇌ 3-Phospho-D-glycerate | cytosol | 5.4.2.1, 5.4.2.11, 5.4.2.12 | g.1267.peg.2374 or g.1267.peg.669 | -
Fructose-Bisphosphatase | D-Fructose 1,6-bisphosphate + H2O → D-Fructose 6-phosphate + phosphate | cytosol | 3.1.3.11 | (g.1267.peg.4565 or g.1267.peg.3222) or g.1267.peg.397 | -
Glucose-6-Phosphate Isomerase | D-Glucose 6-phosphate ⇌ D-Fructose 6-phosphate | cytosol | 5.3.1.9 | g.1267.peg.1345 | -
Phosphoglucomutase | D-Glucose 1-phosphate ⇌ D-Glucose 6-phosphate | cytosol | 5.4.2.2, 5.4.2.5, 5.4.2.8 | g.1267.peg.1440 | -
alcohol dehydrogenase (ethanol) | ethanol + NAD+ ⇌ acetaldehyde + H+ + NADH | cytosol | 1.1.1.1, 1.1.1.71 | (g.1267.peg.6866 or g.1267.peg.6052 or g.1267.peg.3852 or g.1267.peg.3358 or g.1267.peg.3595 or g.1267.peg.2399 or g.1267.peg.4324 or g.1267.peg.3543 or g.1267.peg.1198) or (g.1267.peg.1198 or g.1267.peg.2399 or g.1267.peg.3595 or g.1267.peg.3543 or g.1267.peg.4324 or g.1267.peg.3852 or g.1267.peg.3358 or g.1267.peg.6866 or g.1267.peg.6052) | -
Aldehyde Dehydrogenase (Acetaldehyde, NAD) | acetaldehyde + H2O + NAD+ → acetate + 2 H+ + NADH | cytosol | 1.2.1.3, 1.2.1.5 | g.1267.peg.1154 or g.1267.peg.3441 or g.1267.peg.4839 or g.1267.peg.4287 or g.1267.peg.1589 or g.1267.peg.5698 or g.1267.peg.1942 or g.1267.peg.1720 or g.1267.peg.1649 or g.1267.peg.6883 or g.1267.peg.1290 or g.1267.peg.4474 | -
Acetate:CoA ligase (ADP-forming) | acetate + ATP + CoA ⇌ Acetyl-CoA + ADP + phosphate | cytosol | - | g.1267.peg.1993 | -
pyruvate dehydrogenase (dihydrolipoamide) reversible | S-Acetyldihydrolipoamide + CoA ⇌ Acetyl-CoA + dihydrolipoamide | cytosol | 2.3.1.12, 2.3.1.168 | g.1267.peg.4389 or g.1267.peg.5283 | -
pyruvate dehydrogenase (dihydrolipoamide dehydrogenase) | dihydrolipoamide + NAD+ → H+ + lipoamide + NADH | cytosol | - | g.1267.peg.2641 or (g.1267.peg.6391 or g.1267.peg.6528) or (g.1267.peg.5548 or g.1267.peg.4058) | -
pyruvate dehydrogenase (lipoamide) | H+ + lipoamide + pyruvate → S-Acetyldihydrolipoamide + CO2 | cytosol | 1.2.4.1 | - | -
Acetyl Coenzyme A Synthetase | acetate + ATP + CoA → Acetyl-CoA + AMP + Diphosphate | cytosol | 6.2.1.1 | g.1267.peg.3736 or g.1267.peg.4828 | -
aldehyde dehydrogenase D glyceraldehyde NAD | D-Glyceraldehyde + H2O + NAD+ → D-glycerate + 2 H+ + NADH | cytosol | - | g.1267.peg.6883 or g.1267.peg.1290 or g.1267.peg.1649 or g.1267.peg.4474 or g.1267.peg.5698 or g.1267.peg.1942 or g.1267.peg.1720 or g.1267.peg.1589 or g.1267.peg.4287 or g.1267.peg.4839 or g.1267.peg.1154 or g.1267.peg.3441 | -
Enolase | D-Glycerate 2-phosphate ⇌ H2O + Phosphoenolpyruvate | cytosol | 4.2.1.11 | g.1267.peg.4224 | -
Pyruvate Kinase | ADP + H+ + Phosphoenolpyruvate → ATP + pyruvate | cytosol | 2.7.1.40 | g.1267.peg.2165 | -
L-Lactate Dehydrogenase | (S)-lactate + NAD+ ⇌ H+ + NADH + pyruvate | cytosol | 1.1.1.27 | (g.1267.peg.2386 or g.1267.peg.2204 or g.1267.peg.2127) or (g.1267.peg.2386 or g.1267.peg.2127 or g.1267.peg.2204) | -
phosphoenolpyruvate synthase | ATP + H2O + pyruvate → AMP + 2 H+ + Phosphoenolpyruvate + phosphate | cytosol | 2.7.9.2 | g.1267.peg.1803 | -
fructose-1-phosphate kinase | ATP + D-Fructose 1-phosphate → ADP + D-Fructose 1,6-bisphosphate + H+ | cytosol | 2.7.1.56 | g.1267.peg.2718 and unknown gene | -
glucose-1-phosphate adenylyltransferase | ATP + D-Glucose 1-phosphate + H+ → ADP alpha-D-glucoside(2-) + Diphosphate | cytosol | 2.7.7.27 | unknown gene and g.1267.peg.4241 | -
Hexokinase (D-Glucose:ATP) | ATP + D-glucose → ADP + D-Glucose 6-phosphate + H+ | cytosol | 2.7.1.1, 2.7.1.2 | g.1267.peg.1331 | -
ATPD-glucose 6-phosphotransferase | ATP + beta D-glucose → ADP + beta-D-glucose 6-phosphate + H+ | cytosol | - | g.1267.peg.1331 | -
Phosphoenolpyruvate Carboxykinase (GTP) | GTP + Oxaloacetate → CO2 + GDP + Phosphoenolpyruvate | cytosol | - | g.1267.peg.3385 or g.1267.peg.2356 | -
Phosphofructokinase | ATP + D-Tagatose 6-phosphate → ADP + H+ + D-Tagatose 1,6-biphosphate | cytosol | 2.7.1.11, 2.7.1.144, 2.7.1.56 | (unknown gene and g.1267.peg.2718) or g.1267.peg.754 | -

Genes: g.1267.peg.1993, g.1267.peg.3736, g.1267.peg.4828, g.1267.peg.6349, g.1267.peg.6866, g.1267.peg.6052, g.1267.peg.3852, g.1267.peg.3358, g.1267.peg.3595, g.1267.peg.2399, g.1267.peg.4324, g.1267.peg.3543, g.1267.peg.1198, g.1267.peg.1154, g.1267.peg.3441, g.1267.peg.4839, g.1267.peg.4287, g.1267.peg.1589, g.1267.peg.5698, g.1267.peg.1942, g.1267.peg.1720, g.1267.peg.1649, g.1267.peg.6883, g.1267.peg.1290, g.1267.peg.4474, g.1267.peg.1440, g.1267.peg.4224, g.1267.peg.4974, g.1267.peg.2510, g.1267.peg.4888, g.1267.peg.4565, g.1267.peg.3222, g.1267.peg.397, g.1267.peg.2718, g.1267.peg.1345, g.1267.peg.4428, g.1267.peg.4241, g.1267.peg.1331, g.1267.peg.2386, g.1267.peg.2204, g.1267.peg.2127, g.1267.peg.4389, g.1267.peg.5283, g.1267.peg.2641, g.1267.peg.6391, g.1267.peg.6528, g.1267.peg.5548, g.1267.peg.4058, g.1267.peg.3385, g.1267.peg.2356, g.1267.peg.754, g.1267.peg.2987, g.1267.peg.2374, g.1267.peg.669, g.1267.peg.1803, g.1267.peg.2165, g.1267.peg.6225, g.1267.peg.545

Subsystem: Glycolysis/gluconeogenesis